Pathway: Metabolic pathways - Petromyzon marinus (sea lamprey) (part 1 of 11)
KEGG pathway pmrn01100
Organism: Petromyzon marinus (sea lamprey) (Eukaryotes > Animals > other Vertebrates > Jawless fishes)
Derived from the reference map by orthology, which does not show that the pathway is active here.
Class: Pathway map

## Fatty acid biosynthesis, elongation (module M00083, complete in this genome)
1. Acetyl-[acyl-carrier protein] + Malonyl-[acyl-carrier protein] <=> Acetoacetyl-[acp]. Acetyl-[acyl-carrier protein] + Malonyl-[acyl-carrier protein] <=> Acetoacetyl-[acp] + CO2 + Acyl-carrier protein (R04355, EC 2.3.1.179, 2.3.1.85). Catalysed by fatty acid synthase, animal type: FASN (116949513); 3-oxoacyl-[acyl-carrier-protein] synthase II: OXSM (116954768).
2. Acetoacetyl-[acp] <=> (3R)-3-Hydroxybutanoyl-[acyl-carrier protein]. (3R)-3-Hydroxybutanoyl-[acyl-carrier protein] + NADP+ <=> Acetoacetyl-[acp] + NADPH + H+ (R04533, EC 2.3.1.85). Catalysed by fatty acid synthase, animal type: FASN.
3. (3R)-3-Hydroxybutanoyl-[acyl-carrier protein] <=> But-2-enoyl-[acyl-carrier protein]. (3R)-3-Hydroxybutanoyl-[acyl-carrier protein] <=> But-2-enoyl-[acyl-carrier protein] + H2O (R04428, EC 2.3.1.85, 4.2.1.-). Catalysed by fatty acid synthase, animal type: FASN; 3-hydroxyacyl-thioester dehydratase, animal type: 116952345.
4. But-2-enoyl-[acyl-carrier protein] <=> Butyryl-[acp]. Butyryl-[acp] + NADP+ <=> But-2-enoyl-[acyl-carrier protein] + NADPH + H+ (R04430, EC 2.3.1.85, 1.3.1.-). Catalysed by fatty acid synthase, animal type: FASN; mitochondrial enoyl-[acyl-carrier protein] reductase / trans-2-enoyl-CoA reductase: MECR (116938974), 116953000.
5. Butyryl-[acp] + Malonyl-[acyl-carrier protein] <=> 3-Oxohexanoyl-[acp]. Butyryl-[acp] + Malonyl-[acyl-carrier protein] <=> 3-Oxohexanoyl-[acp] + CO2 + Acyl-carrier protein (R04952, EC 2.3.1.179, 2.3.1.85). Catalysed by fatty acid synthase, animal type: FASN; 3-oxoacyl-[acyl-carrier-protein] synthase II: OXSM.
6. 3-Oxohexanoyl-[acp] <=> (3R)-3-Hydroxyhexanoyl-[acyl-carrier protein]. (3R)-3-Hydroxyhexanoyl-[acyl-carrier protein] + NADP+ <=> 3-Oxohexanoyl-[acp] + NADPH + H+ (R04953, EC 2.3.1.85). Catalysed by fatty acid synthase, animal type: FASN.
7. (3R)-3-Hydroxyhexanoyl-[acyl-carrier protein] <=> trans-Hex-2-enoyl-[acp]. (3R)-3-Hydroxyhexanoyl-[acyl-carrier protein] <=> trans-Hex-2-enoyl-[acp] + H2O (R04954, EC 2.3.1.85, 4.2.1.-). Catalysed by fatty acid synthase, animal type: FASN; 3-hydroxyacyl-thioester dehydratase, animal type: 116952345.
8. trans-Hex-2-enoyl-[acp] <=> Hexanoyl-[acp]. Hexanoyl-[acp] + NADP+ <=> trans-Hex-2-enoyl-[acp] + NADPH + H+ (R04956, EC 2.3.1.85, 1.3.1.-). Catalysed by fatty acid synthase, animal type: FASN; mitochondrial enoyl-[acyl-carrier protein] reductase / trans-2-enoyl-CoA reductase: MECR, 116953000.
9. Hexanoyl-[acp] + Malonyl-[acyl-carrier protein] <=> 3-Oxooctanoyl-[acp]. Hexanoyl-[acp] + Malonyl-[acyl-carrier protein] <=> 3-Oxooctanoyl-[acp] + CO2 + Acyl-carrier protein (R04957, EC 2.3.1.179, 2.3.1.85). Catalysed by fatty acid synthase, animal type: FASN; 3-oxoacyl-[acyl-carrier-protein] synthase II: OXSM.
10. 3-Oxooctanoyl-[acp] <=> (3R)-3-Hydroxyoctanoyl-[acyl-carrier protein]. (3R)-3-Hydroxyoctanoyl-[acyl-carrier protein] + NADP+ <=> 3-Oxooctanoyl-[acp] + NADPH + H+ (R04536, EC 2.3.1.85). Catalysed by fatty acid synthase, animal type: FASN.
11. (3R)-3-Hydroxyoctanoyl-[acyl-carrier protein] <=> trans-Oct-2-enoyl-[acp]. (3R)-3-Hydroxyoctanoyl-[acyl-carrier protein] <=> trans-Oct-2-enoyl-[acp] + H2O (R04537, EC 2.3.1.85, 4.2.1.-). Catalysed by fatty acid synthase, animal type: FASN; 3-hydroxyacyl-thioester dehydratase, animal type: 116952345.
12. trans-Oct-2-enoyl-[acp] <=> Octanoyl-[acp]. Octanoyl-[acp] + NADP+ <=> trans-Oct-2-enoyl-[acp] + NADPH + H+ (R04959, EC 2.3.1.85, 1.3.1.-). Catalysed by fatty acid synthase, animal type: FASN; mitochondrial enoyl-[acyl-carrier protein] reductase / trans-2-enoyl-CoA reductase: MECR, 116953000.
13. Octanoyl-[acp] + Malonyl-[acyl-carrier protein] <=> 3-Oxodecanoyl-[acp]. Octanoyl-[acp] + Malonyl-[acyl-carrier protein] <=> 3-Oxodecanoyl-[acp] + CO2 + Acyl-carrier protein (R04960, EC 2.3.1.179, 2.3.1.85). Catalysed by fatty acid synthase, animal type: FASN; 3-oxoacyl-[acyl-carrier-protein] synthase II: OXSM.
14. 3-Oxodecanoyl-[acp] <=> (3R)-3-Hydroxydecanoyl-[acyl-carrier protein]. (3R)-3-Hydroxydecanoyl-[acyl-carrier protein] + NADP+ <=> 3-Oxodecanoyl-[acp] + NADPH (R04534, EC 2.3.1.85). Catalysed by fatty acid synthase, animal type: FASN.
15. (3R)-3-Hydroxydecanoyl-[acyl-carrier protein] <=> trans-Dec-2-enoyl-[acp]. (3R)-3-Hydroxydecanoyl-[acyl-carrier protein] <=> trans-Dec-2-enoyl-[acp] + H2O (R04535, EC 2.3.1.85, 4.2.1.-). Catalysed by fatty acid synthase, animal type: FASN; 3-hydroxyacyl-thioester dehydratase, animal type: 116952345.
16. trans-Dec-2-enoyl-[acp] <=> Decanoyl-[acp]. Decanoyl-[acp] + NADP+ <=> trans-Dec-2-enoyl-[acp] + NADPH + H+ (R04962, EC 2.3.1.85, 1.3.1.-). Catalysed by fatty acid synthase, animal type: FASN; mitochondrial enoyl-[acyl-carrier protein] reductase / trans-2-enoyl-CoA reductase: MECR, 116953000.
17. Decanoyl-[acp] + Malonyl-[acyl-carrier protein] <=> 3-Oxododecanoyl-[acp]. Decanoyl-[acp] + Malonyl-[acyl-carrier protein] <=> 3-Oxododecanoyl-[acp] + CO2 + Acyl-carrier protein (R04963, EC 2.3.1.179, 2.3.1.85). Catalysed by fatty acid synthase, animal type: FASN; 3-oxoacyl-[acyl-carrier-protein] synthase II: OXSM.
18. 3-Oxododecanoyl-[acp] <=> (3R)-3-Hydroxydodecanoyl-[acyl-carrier protein]. (3R)-3-Hydroxydodecanoyl-[acyl-carrier protein] + NADP+ <=> 3-Oxododecanoyl-[acp] + NADPH + H+ (R04964, EC 2.3.1.85). Catalysed by fatty acid synthase, animal type: FASN.
19. (3R)-3-Hydroxydodecanoyl-[acyl-carrier protein] <=> trans-Dodec-2-enoyl-[acp]. (3R)-3-Hydroxydodecanoyl-[acyl-carrier protein] <=> trans-Dodec-2-enoyl-[acp] + H2O (R04965, EC 2.3.1.85, 4.2.1.-). Catalysed by fatty acid synthase, animal type: FASN; 3-hydroxyacyl-thioester dehydratase, animal type: 116952345.
20. trans-Dodec-2-enoyl-[acp] <=> Dodecanoyl-[acyl-carrier protein]. Dodecanoyl-[acyl-carrier protein] + NADP+ <=> trans-Dodec-2-enoyl-[acp] + NADPH + H+ (R04725, EC 2.3.1.85, 1.3.1.-). Catalysed by fatty acid synthase, animal type: FASN; mitochondrial enoyl-[acyl-carrier protein] reductase / trans-2-enoyl-CoA reductase: MECR, 116953000.
21. Dodecanoyl-[acyl-carrier protein] + Malonyl-[acyl-carrier protein] <=> 3-Oxotetradecanoyl-[acp]. Dodecanoyl-[acyl-carrier protein] + Malonyl-[acyl-carrier protein] <=> 3-Oxotetradecanoyl-[acp] + CO2 + Acyl-carrier protein (R04726, EC 2.3.1.179, 2.3.1.85). Catalysed by fatty acid synthase, animal type: FASN; 3-oxoacyl-[acyl-carrier-protein] synthase II: OXSM.
22. 3-Oxotetradecanoyl-[acp] <=> (3R)-3-Hydroxytetradecanoyl-[acyl-carrier protein]. (3R)-3-Hydroxytetradecanoyl-[acyl-carrier protein] + NADP+ <=> 3-Oxotetradecanoyl-[acp] + NADPH + H+ (R04566, EC 2.3.1.85). Catalysed by fatty acid synthase, animal type: FASN.
23. (3R)-3-Hydroxytetradecanoyl-[acyl-carrier protein] <=> trans-Tetradec-2-enoyl-[acp]. (3R)-3-Hydroxytetradecanoyl-[acyl-carrier protein] <=> trans-Tetradec-2-enoyl-[acp] + H2O (R04568, EC 2.3.1.85, 4.2.1.-). Catalysed by fatty acid synthase, animal type: FASN; 3-hydroxyacyl-thioester dehydratase, animal type: 116952345.
24. trans-Tetradec-2-enoyl-[acp] <=> Tetradecanoyl-[acp]. Tetradecanoyl-[acp] + NADP+ <=> trans-Tetradec-2-enoyl-[acp] + NADPH + H+ (R04967, EC 2.3.1.85, 1.3.1.-). Catalysed by fatty acid synthase, animal type: FASN; mitochondrial enoyl-[acyl-carrier protein] reductase / trans-2-enoyl-CoA reductase: MECR, 116953000.
25. Tetradecanoyl-[acp] + Malonyl-[acyl-carrier protein] <=> 3-Oxohexadecanoyl-[acp]. Tetradecanoyl-[acp] + Malonyl-[acyl-carrier protein] <=> 3-Oxohexadecanoyl-[acp] + CO2 + Acyl-carrier protein (R04968, EC 2.3.1.179, 2.3.1.85). Catalysed by fatty acid synthase, animal type: FASN; 3-oxoacyl-[acyl-carrier-protein] synthase II: OXSM.
26. 3-Oxohexadecanoyl-[acp] <=> (3R)-3-Hydroxypalmitoyl-[acyl-carrier protein]. (3R)-3-Hydroxypalmitoyl-[acyl-carrier protein] + NADP+ <=> 3-Oxohexadecanoyl-[acp] + NADPH + H+ (R04543, EC 2.3.1.85). Catalysed by fatty acid synthase, animal type: FASN.
27. (3R)-3-Hydroxypalmitoyl-[acyl-carrier protein] <=> trans-Hexadec-2-enoyl-[acp]. (3R)-3-Hydroxypalmitoyl-[acyl-carrier protein] <=> trans-Hexadec-2-enoyl-[acp] + H2O (R04544, EC 2.3.1.85, 4.2.1.-). Catalysed by fatty acid synthase, animal type: FASN; 3-hydroxyacyl-thioester dehydratase, animal type: 116952345.
28. trans-Hexadec-2-enoyl-[acp] <=> Hexadecanoyl-[acp]. Hexadecanoyl-[acp] + NADP+ <=> trans-Hexadec-2-enoyl-[acp] + NADPH + H+ (R04970, EC 2.3.1.85, 1.3.1.-). Catalysed by fatty acid synthase, animal type: FASN; mitochondrial enoyl-[acyl-carrier protein] reductase / trans-2-enoyl-CoA reductase: MECR, 116953000.

## beta-Oxidation (module M00087, complete in this genome)
1. Palmitoyl-CoA <=> trans-Hexadec-2-enoyl-CoA. Palmitoyl-CoA + FAD <=> trans-Hexadec-2-enoyl-CoA + FADH2 (R01279, EC 1.3.3.6, 1.3.8.7, 1.3.8.9). Catalysed by acyl-CoA oxidase: ACOX3 (116940501), ACOX1 (116955085); acyl-CoA dehydrogenase: ACADM (116938951); very long chain acyl-CoA dehydrogenase: ACADVL (116944603).
2. trans-Hexadec-2-enoyl-CoA <=> (S)-3-Hydroxyhexadecanoyl-CoA. (S)-3-Hydroxyhexadecanoyl-CoA <=> trans-Hexadec-2-enoyl-CoA + H2O (R04738, EC 4.2.1.17). Catalysed by enoyl-CoA hydratase: ECHS1 (116947469); enoyl-CoA hydratase / long-chain 3-hydroxyacyl-CoA dehydrogenase: HADHA (116945153).
3. (S)-3-Hydroxyhexadecanoyl-CoA <=> 3-Oxopalmitoyl-CoA. (S)-3-Hydroxyhexadecanoyl-CoA + NAD+ <=> 3-Oxopalmitoyl-CoA + NADH + H+ (R04737, EC 1.1.1.211, 1.1.1.35). Catalysed by 3-hydroxyacyl-CoA dehydrogenase: HADH (116950984); enoyl-CoA hydratase / long-chain 3-hydroxyacyl-CoA dehydrogenase: HADHA.
4. 3-Oxopalmitoyl-CoA <=> Tetradecanoyl-CoA + Acetyl-CoA. Tetradecanoyl-CoA + Acetyl-CoA <=> CoA + 3-Oxopalmitoyl-CoA (R03991, EC 2.3.1.16). Catalysed by acetyl-CoA acyltransferase 2: ACAA2 (116953611); acetyl-CoA acyltransferase: HADHB (116951401); acetyl-CoA acyltransferase 1: ACAA1 (116938629).
5. Tetradecanoyl-CoA <=> trans-Tetradec-2-enoyl-CoA. Tetradecanoyl-CoA + FAD <=> trans-Tetradec-2-enoyl-CoA + FADH2 (R03990, EC 1.3.3.6, 1.3.8.7, 1.3.8.9). Catalysed by acyl-CoA oxidase: ACOX3, ACOX1; acyl-CoA dehydrogenase: ACADM; very long chain acyl-CoA dehydrogenase: ACADVL.
6. trans-Tetradec-2-enoyl-CoA <=> (S)-3-Hydroxytetradecanoyl-CoA. (S)-3-Hydroxytetradecanoyl-CoA <=> trans-Tetradec-2-enoyl-CoA + H2O (R04740, EC 4.2.1.17). Catalysed by enoyl-CoA hydratase: ECHS1; enoyl-CoA hydratase / long-chain 3-hydroxyacyl-CoA dehydrogenase: HADHA.
7. (S)-3-Hydroxytetradecanoyl-CoA <=> 3-Oxotetradecanoyl-CoA. (S)-3-Hydroxytetradecanoyl-CoA + NAD+ <=> 3-Oxotetradecanoyl-CoA + NADH (R04739, EC 1.1.1.211, 1.1.1.35). Catalysed by 3-hydroxyacyl-CoA dehydrogenase: HADH; enoyl-CoA hydratase / long-chain 3-hydroxyacyl-CoA dehydrogenase: HADHA.
8. 3-Oxotetradecanoyl-CoA <=> Lauroyl-CoA + Acetyl-CoA. Lauroyl-CoA + Acetyl-CoA <=> CoA + 3-Oxotetradecanoyl-CoA (R03858, EC 2.3.1.16). Catalysed by acetyl-CoA acyltransferase 2: ACAA2; acetyl-CoA acyltransferase: HADHB; acetyl-CoA acyltransferase 1: ACAA1.
9. Lauroyl-CoA <=> 2-trans-Dodecenoyl-CoA. Lauroyl-CoA + FAD <=> 2-trans-Dodecenoyl-CoA + FADH2 (R03857, EC 1.3.3.6, 1.3.8.7). Catalysed by acyl-CoA oxidase: ACOX3, ACOX1; acyl-CoA dehydrogenase: ACADM.
10. 2-trans-Dodecenoyl-CoA <=> (S)-3-Hydroxydodecanoyl-CoA. (S)-3-Hydroxydodecanoyl-CoA <=> 2-trans-Dodecenoyl-CoA + H2O (R04170, EC 4.2.1.17). Catalysed by enoyl-CoA hydratase: ECHS1; enoyl-CoA hydratase / long-chain 3-hydroxyacyl-CoA dehydrogenase: HADHA.
11. (S)-3-Hydroxydodecanoyl-CoA <=> 3-Oxododecanoyl-CoA. (S)-3-Hydroxydodecanoyl-CoA + NAD+ <=> 3-Oxododecanoyl-CoA + NADH + H+ (R04741, EC 1.1.1.211, 1.1.1.35). Catalysed by 3-hydroxyacyl-CoA dehydrogenase: HADH; enoyl-CoA hydratase / long-chain 3-hydroxyacyl-CoA dehydrogenase: HADHA.
12. 3-Oxododecanoyl-CoA <=> Decanoyl-CoA + Acetyl-CoA. Decanoyl-CoA + Acetyl-CoA <=> CoA + 3-Oxododecanoyl-CoA (R04742, EC 2.3.1.16). Catalysed by acetyl-CoA acyltransferase 2: ACAA2; acetyl-CoA acyltransferase: HADHB; acetyl-CoA acyltransferase 1: ACAA1.
13. Decanoyl-CoA <=> trans-Dec-2-enoyl-CoA. Decanoyl-CoA + FAD <=> trans-Dec-2-enoyl-CoA + FADH2 (R04754, EC 1.3.3.6, 1.3.8.7). Catalysed by acyl-CoA oxidase: ACOX3, ACOX1; acyl-CoA dehydrogenase: ACADM.
14. trans-Dec-2-enoyl-CoA <=> (S)-Hydroxydecanoyl-CoA. (S)-Hydroxydecanoyl-CoA <=> trans-Dec-2-enoyl-CoA + H2O (R04744, EC 4.2.1.17). Catalysed by enoyl-CoA hydratase: ECHS1; enoyl-CoA hydratase / long-chain 3-hydroxyacyl-CoA dehydrogenase: HADHA.
15. (S)-Hydroxydecanoyl-CoA <=> 3-Oxodecanoyl-CoA. (S)-Hydroxydecanoyl-CoA + NAD+ <=> 3-Oxodecanoyl-CoA + NADH + H+ (R04743, EC 1.1.1.211, 1.1.1.35). Catalysed by 3-hydroxyacyl-CoA dehydrogenase: HADH; enoyl-CoA hydratase / long-chain 3-hydroxyacyl-CoA dehydrogenase: HADHA.
16. 3-Oxodecanoyl-CoA <=> Octanoyl-CoA + Acetyl-CoA. Octanoyl-CoA + Acetyl-CoA <=> CoA + 3-Oxodecanoyl-CoA (R03778, EC 2.3.1.16). Catalysed by acetyl-CoA acyltransferase 2: ACAA2; acetyl-CoA acyltransferase: HADHB; acetyl-CoA acyltransferase 1: ACAA1.
17. Octanoyl-CoA <=> trans-Oct-2-enoyl-CoA. Octanoyl-CoA + FAD <=> trans-Oct-2-enoyl-CoA + FADH2 (R03777, EC 1.3.3.6, 1.3.8.7). Catalysed by acyl-CoA oxidase: ACOX3, ACOX1; acyl-CoA dehydrogenase: ACADM.
18. trans-Oct-2-enoyl-CoA <=> (S)-3-Hydroxyoctanoyl-CoA. (S)-3-Hydroxyoctanoyl-CoA <=> trans-Oct-2-enoyl-CoA + H2O (R04746, EC 4.2.1.17). Catalysed by enoyl-CoA hydratase: ECHS1; enoyl-CoA hydratase / long-chain 3-hydroxyacyl-CoA dehydrogenase: HADHA.
19. (S)-3-Hydroxyoctanoyl-CoA <=> 3-Oxooctanoyl-CoA. (S)-3-Hydroxyoctanoyl-CoA + NAD+ <=> 3-Oxooctanoyl-CoA + NADH + H+ (R04745, EC 1.1.1.211, 1.1.1.35). Catalysed by 3-hydroxyacyl-CoA dehydrogenase: HADH; enoyl-CoA hydratase / long-chain 3-hydroxyacyl-CoA dehydrogenase: HADHA.
20. 3-Oxooctanoyl-CoA <=> Hexanoyl-CoA + Acetyl-CoA. Hexanoyl-CoA + Acetyl-CoA <=> CoA + 3-Oxooctanoyl-CoA (R04747, EC 2.3.1.16). Catalysed by acetyl-CoA acyltransferase 2: ACAA2; acetyl-CoA acyltransferase: HADHB; acetyl-CoA acyltransferase 1: ACAA1.
21. Hexanoyl-CoA <=> trans-Hex-2-enoyl-CoA. Hexanoyl-CoA + FAD <=> trans-Hex-2-enoyl-CoA + FADH2 (R04751, EC 1.3.3.6, 1.3.8.1, 1.3.8.5, 1.3.8.7). Catalysed by acyl-CoA oxidase: ACOX3, ACOX1; butyryl-CoA dehydrogenase: ACADS (116939091); acyl-CoA dehydrogenase: ACADM; short-chain 2-methylacyl-CoA dehydrogenase: ACADSB (116941436).
22. trans-Hex-2-enoyl-CoA <=> (S)-Hydroxyhexanoyl-CoA. (S)-Hydroxyhexanoyl-CoA <=> trans-Hex-2-enoyl-CoA + H2O (R04749, EC 4.2.1.17). Catalysed by enoyl-CoA hydratase: ECHS1; enoyl-CoA hydratase / long-chain 3-hydroxyacyl-CoA dehydrogenase: HADHA.
23. (S)-Hydroxyhexanoyl-CoA <=> 3-Oxohexanoyl-CoA. (S)-Hydroxyhexanoyl-CoA + NAD+ <=> 3-Oxohexanoyl-CoA + NADH + H+ (R04748, EC 1.1.1.211, 1.1.1.35). Catalysed by 3-hydroxyacyl-CoA dehydrogenase: HADH; enoyl-CoA hydratase / long-chain 3-hydroxyacyl-CoA dehydrogenase: HADHA.
24. 3-Oxohexanoyl-CoA <=> Butanoyl-CoA + Acetyl-CoA. Acetyl-CoA + Butanoyl-CoA <=> CoA + 3-Oxohexanoyl-CoA (R01177, EC 2.3.1.16, 2.3.1.9). Catalysed by acetyl-CoA C-acetyltransferase: ACAT1 (116942021); acetyl-CoA acyltransferase 2: ACAA2; acetyl-CoA acyltransferase: HADHB; acetyl-CoA acyltransferase 1: ACAA1.
25. Butanoyl-CoA <=> Crotonoyl-CoA. Butanoyl-CoA + FAD <=> FADH2 + Crotonoyl-CoA (R01175, EC 1.3.3.6, 1.3.8.1, 1.3.8.7). Catalysed by acyl-CoA oxidase: ACOX3, ACOX1; butyryl-CoA dehydrogenase: ACADS; acyl-CoA dehydrogenase: ACADM; short-chain 2-methylacyl-CoA dehydrogenase: ACADSB.
26. Crotonoyl-CoA <=> (S)-3-Hydroxybutanoyl-CoA. (S)-3-Hydroxybutanoyl-CoA <=> Crotonoyl-CoA + H2O (R03026, EC 4.2.1.17). Catalysed by enoyl-CoA hydratase: ECHS1; enoyl-CoA hydratase / long-chain 3-hydroxyacyl-CoA dehydrogenase: HADHA.
27. (S)-3-Hydroxybutanoyl-CoA <=> Acetoacetyl-CoA. (S)-3-Hydroxybutanoyl-CoA + NAD+ <=> Acetoacetyl-CoA + NADH + H+ (R01975, EC 1.1.1.35). Catalysed by 3-hydroxyacyl-CoA dehydrogenase: HADH.
28. Acetoacetyl-CoA <=> Acetyl-CoA. 2 Acetyl-CoA <=> CoA + Acetoacetyl-CoA (R00238, EC 2.3.1.16, 2.3.1.9). Catalysed by acetyl-CoA C-acetyltransferase: ACAT1; acetyl-CoA acyltransferase 2: ACAA2; acetyl-CoA acyltransferase: HADHB; acetyl-CoA acyltransferase 1: ACAA1.

## Fatty acid elongation in mitochondria (module M00085, complete in this genome)
1. Acyl-CoA + Acetyl-CoA => 3-Oxoacyl-CoA. Acyl-CoA + Acetyl-CoA <=> CoA + 3-Oxoacyl-CoA (R00391, EC 2.3.1.16). Catalysed by acetyl-CoA acyltransferase 2: ACAA2; acetyl-CoA acyltransferase: HADHB.
2. 3-Oxoacyl-CoA => (3S)-3-Hydroxyacyl-CoA. (3S)-3-Hydroxyacyl-CoA + NAD+ <=> 3-Oxoacyl-CoA + NADH + H+ (R01778, EC 1.1.1.211, 1.1.1.35). Catalysed by 3-hydroxyacyl-CoA dehydrogenase: HADH; enoyl-CoA hydratase / long-chain 3-hydroxyacyl-CoA dehydrogenase: HADHA.
3. (3S)-3-Hydroxyacyl-CoA => trans-2,3-Dehydroacyl-CoA. (3S)-3-Hydroxyacyl-CoA <=> trans-2,3-Dehydroacyl-CoA + H2O (R02685, EC 4.2.1.17). Catalysed by enoyl-CoA hydratase: ECHS1; enoyl-CoA hydratase / long-chain 3-hydroxyacyl-CoA dehydrogenase: HADHA.
4. trans-2,3-Dehydroacyl-CoA => Acyl-CoA. Acyl-CoA + NADP+ <=> trans-2,3-Dehydroacyl-CoA + NADPH + H+ (R07162, EC 1.3.1.38). Catalysed by mitochondrial enoyl-[acyl-carrier protein] reductase / trans-2-enoyl-CoA reductase: MECR, 116953000.
5. From the substrate of step 1: Butanoyl-CoA + Acetyl-CoA <=> 3-Oxohexanoyl-CoA. Reaction R01177 (ACAT1, ACAA2, HADHB, ACAA1), as in step 24 of module M00087.
6. 3-Oxohexanoyl-CoA <=> (S)-Hydroxyhexanoyl-CoA. Reaction R04748 (HADH, HADHA), as in step 23 of module M00087.
7. (S)-Hydroxyhexanoyl-CoA <=> trans-Hex-2-enoyl-CoA. Reaction R04749 (ECHS1, HADHA), as in step 22 of module M00087.
8. trans-Hex-2-enoyl-CoA <=> Hexanoyl-CoA. trans-Hex-2-enoyl-CoA + NADPH + H+ <=> Hexanoyl-CoA + NADP+ (R06985, EC 1.3.1.38). Catalysed by mitochondrial enoyl-[acyl-carrier protein] reductase / trans-2-enoyl-CoA reductase: MECR, 116953000.
9. Hexanoyl-CoA + Acetyl-CoA <=> 3-Oxooctanoyl-CoA. Reaction R04747 (ACAA2, HADHB, ACAA1), as in step 20 of module M00087.
10. 3-Oxooctanoyl-CoA <=> (S)-3-Hydroxyoctanoyl-CoA. Reaction R04745 (HADH, HADHA), as in step 19 of module M00087.
11. (S)-3-Hydroxyoctanoyl-CoA <=> trans-Oct-2-enoyl-CoA. Reaction R04746 (ECHS1, HADHA), as in step 18 of module M00087.
12. trans-Oct-2-enoyl-CoA <=> Octanoyl-CoA. Octanoyl-CoA + NADP+ <=> trans-Oct-2-enoyl-CoA + NADPH + H+ (R03776, EC 1.3.1.38). Catalysed by mitochondrial enoyl-[acyl-carrier protein] reductase / trans-2-enoyl-CoA reductase: MECR, 116953000.
13. Octanoyl-CoA + Acetyl-CoA <=> 3-Oxodecanoyl-CoA. Reaction R03778 (ACAA2, HADHB, ACAA1), as in step 16 of module M00087.
14. 3-Oxodecanoyl-CoA <=> (S)-Hydroxydecanoyl-CoA. Reaction R04743 (HADH, HADHA), as in step 15 of module M00087.
15. (S)-Hydroxydecanoyl-CoA <=> trans-Dec-2-enoyl-CoA. Reaction R04744 (ECHS1, HADHA), as in step 14 of module M00087.
16. trans-Dec-2-enoyl-CoA <=> Decanoyl-CoA. Decanoyl-CoA + NADP+ <=> trans-Dec-2-enoyl-CoA + NADPH + H+ (R04753, EC 1.3.1.38). Catalysed by mitochondrial enoyl-[acyl-carrier protein] reductase / trans-2-enoyl-CoA reductase: MECR, 116953000.
17. Decanoyl-CoA + Acetyl-CoA <=> 3-Oxododecanoyl-CoA. Reaction R04742 (ACAA2, HADHB, ACAA1), as in step 12 of module M00087.
18. 3-Oxododecanoyl-CoA <=> (S)-3-Hydroxydodecanoyl-CoA. Reaction R04741 (HADH, HADHA), as in step 11 of module M00087.
19. (S)-3-Hydroxydodecanoyl-CoA <=> 2-trans-Dodecenoyl-CoA. Reaction R04170 (ECHS1, HADHA), as in step 10 of module M00087.
20. 2-trans-Dodecenoyl-CoA <=> Lauroyl-CoA. Lauroyl-CoA + NADP+ <=> 2-trans-Dodecenoyl-CoA + NADPH + H+ (R03856, EC 1.3.1.38). Catalysed by mitochondrial enoyl-[acyl-carrier protein] reductase / trans-2-enoyl-CoA reductase: MECR, 116953000.
21. Lauroyl-CoA + Acetyl-CoA <=> 3-Oxotetradecanoyl-CoA. Reaction R03858 (ACAA2, HADHB, ACAA1), as in step 8 of module M00087.
22. 3-Oxotetradecanoyl-CoA <=> (S)-3-Hydroxytetradecanoyl-CoA. Reaction R04739 (HADH, HADHA), as in step 7 of module M00087.
23. (S)-3-Hydroxytetradecanoyl-CoA <=> trans-Tetradec-2-enoyl-CoA. Reaction R04740 (ECHS1, HADHA), as in step 6 of module M00087.
24. trans-Tetradec-2-enoyl-CoA <=> Tetradecanoyl-CoA. Tetradecanoyl-CoA + NADP+ <=> trans-Tetradec-2-enoyl-CoA + NADPH + H+ (R03989, EC 1.3.1.38). Catalysed by mitochondrial enoyl-[acyl-carrier protein] reductase / trans-2-enoyl-CoA reductase: MECR, 116953000.
25. Tetradecanoyl-CoA + Acetyl-CoA <=> 3-Oxopalmitoyl-CoA. Reaction R03991 (ACAA2, HADHB, ACAA1), as in step 4 of module M00087.
26. 3-Oxopalmitoyl-CoA <=> (S)-3-Hydroxyhexadecanoyl-CoA. Reaction R04737 (HADH, HADHA), as in step 3 of module M00087.
27. (S)-3-Hydroxyhexadecanoyl-CoA <=> trans-Hexadec-2-enoyl-CoA. Reaction R04738 (ECHS1, HADHA), as in step 2 of module M00087.
28. trans-Hexadec-2-enoyl-CoA <=> Palmitoyl-CoA. Palmitoyl-CoA + NADP+ <=> trans-Hexadec-2-enoyl-CoA + NADPH + H+ (R01278, EC 1.3.1.38). Catalysed by mitochondrial enoyl-[acyl-carrier protein] reductase / trans-2-enoyl-CoA reductase: MECR, 116953000.

## N-glycan precursor biosynthesis (module M00055, complete in this genome)
1. Dolichyl phosphate <=> N-Acetyl-D-glucosaminyldiphosphodolichol. UDP-N-acetyl-alpha-D-glucosamine + Dolichyl phosphate <=> UMP + N-Acetyl-D-glucosaminyldiphosphodolichol (R05969, EC 2.7.8.15). Catalysed by UDP-N-acetylglucosamine--dolichyl-phosphate N-acetylglucosaminephosphotransferase: DPAGT1 (116948112).
2. N-Acetyl-D-glucosaminyldiphosphodolichol <=> N,N'-Chitobiosyldiphosphodolichol. UDP-N-acetyl-D-glucosamine + N-Acetyl-D-glucosaminyldiphosphodolichol <=> UDP + N,N'-Chitobiosyldiphosphodolichol (R05970, EC 2.4.1.141). Catalysed by beta-1,4-N-acetylglucosaminyltransferase: ALG13 (116942846); beta-1,4-N-acetylglucosaminyltransferase: ALG14 (116946516).
3. N,N'-Chitobiosyldiphosphodolichol <=> (GlcNAc)2 (Man)1 (PP-Dol)1. GDP-D-mannose + N,N'-Chitobiosyldiphosphodolichol <=> GDP + G00003 (R05972, EC 2.4.1.142). Catalysed by beta-1,4-mannosyltransferase: ALG1 (116949537).
4. (GlcNAc)2 (Man)1 (PP-Dol)1 <=> (GlcNAc)2 (Man)2 (PP-Dol)1. GDP-D-mannose + G00003 <=> GDP + G00004 (R05973, EC 2.4.1.132). Catalysed by alpha-1,3/alpha-1,6-mannosyltransferase: ALG2 (116937018).
5. (GlcNAc)2 (Man)2 (PP-Dol)1 <=> (GlcNAc)2 (Man)3 (PP-Dol)1. GDP-D-mannose + G00004 <=> GDP + G00005 (R06238, EC 2.4.1.257). Catalysed by alpha-1,3/alpha-1,6-mannosyltransferase: ALG2.
6. (GlcNAc)2 (Man)3 (PP-Dol)1 <=> (GlcNAc)2 (Man)4 (PP-Dol)1. G00005 + GDP-D-mannose <=> G10526 + GDP (R06127, EC 2.4.1.131). Catalysed by alpha-1,2-mannosyltransferase: ALG11 (116955763).
7. (GlcNAc)2 (Man)4 (PP-Dol)1 <=> (GlcNAc)2 (Man)5 (PP-Dol)1. G10526 + GDP-D-mannose <=> G00006 + GDP (R06128, EC 2.4.1.131). Catalysed by alpha-1,2-mannosyltransferase: ALG11.
8. (GlcNAc)2 (Man)5 (PP-Dol)1 <=> (GlcNAc)2 (Man)6 (PP-Dol)1. Dolichyl phosphate D-mannose + G00006 <=> Dolichyl phosphate + G10595 (R06258, EC 2.4.1.258). Catalysed by alpha-1,3-mannosyltransferase: ALG3 (116946889).
9. (GlcNAc)2 (Man)6 (PP-Dol)1 <=> (GlcNAc)2 (Man)7 (PP-Dol)1. Dolichyl phosphate D-mannose + G10595 <=> Dolichyl phosphate + G10596 (R06259, EC 2.4.1.259). Catalysed by alpha-1,2-mannosyltransferase: ALG9 (116950521).
10. (GlcNAc)2 (Man)7 (PP-Dol)1 <=> (GlcNAc)2 (Man)8 (PP-Dol)1. Dolichyl phosphate D-mannose + G10596 <=> Dolichyl phosphate + G10597 (R06260, EC 2.4.1.260). Catalysed by alpha-1,6-mannosyltransferase: ALG12 (116951110).
11. (GlcNAc)2 (Man)8 (PP-Dol)1 <=> (GlcNAc)2 (Man)9 (PP-Dol)1. Dolichyl phosphate D-mannose + G10597 <=> Dolichyl phosphate + G00007 (R06261, EC 2.4.1.261). Catalysed by alpha-1,2-mannosyltransferase: ALG9.
12. From the substrate of step 1: Dolichyl phosphate <=> Dolichyl beta-D-glucosyl phosphate. UDP-glucose + Dolichyl phosphate <=> UDP + Dolichyl beta-D-glucosyl phosphate (R01005, EC 2.4.1.117). Catalysed by dolichyl-phosphate beta-glucosyltransferase: ALG5 (116942847).
13. Dolichyl beta-D-glucosyl phosphate + (GlcNAc)2 (Man)9 (PP-Dol)1 <=> (Glc)1 (GlcNAc)2 (Man)9 (PP-Dol)1. Dolichyl D-glucosyl phosphate + G00007 <=> Dolichyl phosphate + G10598 (R06262, EC 2.4.1.267). Catalysed by alpha-1,3-glucosyltransferase: ALG6 (116938707).
14. (Glc)1 (GlcNAc)2 (Man)9 (PP-Dol)1 <=> (Glc)2 (GlcNAc)2 (Man)9 (PP-Dol)1. Dolichyl D-glucosyl phosphate + G10598 <=> Dolichyl phosphate + G10599 (R06263, EC 2.4.1.265). Catalysed by alpha-1,3-glucosyltransferase: ALG8 (116955685).
15. (Glc)2 (GlcNAc)2 (Man)9 (PP-Dol)1 <=> (Glc)3 (GlcNAc)2 (Man)9 (PP-Dol)1. Dolichyl D-glucosyl phosphate + G10599 <=> Dolichyl phosphate + G00008 (R06264, EC 2.4.1.256). Catalysed by alpha-1,2-glucosyltransferase: 116947582.

## Glycolysis (Embden-Meyerhof pathway), glucose => pyruvate (module M00001, complete in this genome)
1. alpha-D-Glucose <=> alpha-D-Glucose 6-phosphate. ATP + alpha-D-Glucose <=> ADP + alpha-D-Glucose 6-phosphate (R01786, EC 2.7.1.1, 2.7.1.2). Catalysed by hexokinase: 116936811, 116940736, 116944686; glucokinase: GCK (116940633). Alternatively: alpha-D-Glucose + ADP <=> alpha-D-Glucose 6-phosphate + AMP (R09085, EC 2.7.1.147). Catalysed by ADP-dependent glucokinase: 116947784, ADPGK (116950425).
2. alpha-D-Glucose 6-phosphate <=> D-Fructose 6-phosphate (R13199, EC 5.3.1.9). Catalysed by glucose-6-phosphate isomerase: 116945967, 116957842.
3. D-Fructose 6-phosphate <=> D-Fructose 1,6-bisphosphate. ATP + D-Fructose 6-phosphate <=> ADP + D-Fructose 1,6-bisphosphate (R00756, EC 2.7.1.11). Catalysed by 6-phosphofructokinase 1: PFKP (116938804), 116941058, 116945286, 116948704.
4. D-Fructose 1,6-bisphosphate <=> Glycerone phosphate + D-Glyceraldehyde 3-phosphate (R01068, EC 4.1.2.13). Catalysed by fructose-bisphosphate aldolase, class I: 116939084, 116950104.
5. Glycerone phosphate <=> D-Glyceraldehyde 3-phosphate. D-Glyceraldehyde 3-phosphate <=> Glycerone phosphate (R01015, EC 5.3.1.1). Catalysed by triosephosphate isomerase (TIM): TPI1 (116950440).
6. D-Glyceraldehyde 3-phosphate <=> 3-Phospho-D-glyceroyl phosphate. D-Glyceraldehyde 3-phosphate + Orthophosphate + NAD+ <=> 3-Phospho-D-glyceroyl phosphate + NADH + H+ (R01061, EC 1.2.1.12). Catalysed by glyceraldehyde 3-phosphate dehydrogenase (phosphorylating): 103091705, GAPDH (116937405).
7. 3-Phospho-D-glyceroyl phosphate <=> 3-Phospho-D-glycerate. ATP + 3-Phospho-D-glycerate <=> ADP + 3-Phospho-D-glyceroyl phosphate (R01512, EC 2.7.2.3). Catalysed by phosphoglycerate kinase: PGK1 (116955793).
8. 3-Phospho-D-glycerate <=> 2-Phospho-D-glycerate. 2-Phospho-D-glycerate <=> 3-Phospho-D-glycerate (R01518, EC 5.4.2.11). Catalysed by 2,3-bisphosphoglycerate-dependent phosphoglycerate mutase: 116940685; bisphosphoglycerate/phosphoglycerate mutase: 116944455.
9. 2-Phospho-D-glycerate <=> Phosphoenolpyruvate. 2-Phospho-D-glycerate <=> Phosphoenolpyruvate + H2O (R00658, EC 4.2.1.11). Catalysed by enolase 1/2/3: 116939020, 116946993, 116951700; enolase 4: ENO4 (116946524).
10. Phosphoenolpyruvate <=> Pyruvate. ATP + Pyruvate <=> ADP + Phosphoenolpyruvate (R00200, EC 2.7.1.40). Catalysed by pyruvate kinase: 116953542, 116954878.

## O-glycan biosynthesis, mannose type (core M3) (module M00872, complete in this genome)
1. Dolichyl phosphate D-mannose + [Protein]-L-serine <=> (Man)1 (Ser/Thr)1. Dolichyl phosphate D-mannose + [Protein]-L-serine <=> Dolichyl phosphate + G13027 (R07620, EC 2.4.1.109). Catalysed by dolichyl-phosphate-mannose-protein mannosyltransferase: POMT2 (116943218), POMT1 (116953132).
2. (Man)1 (Ser/Thr)1 <=> (GlcNAc)1 (Man)1 (Ser/Thr)1. UDP-N-acetyl-D-glucosamine + G13027 <=> UDP + G13087 (R11407, EC 2.4.1.312). Catalysed by protein O-mannose beta-1,4-N-acetylglucosaminyltransferase: POMGNT2 (116944211).
3. (GlcNAc)1 (Man)1 (Ser/Thr)1 <=> O-mannose core M3. G13087 + UDP-N-acetyl-D-galactosamine <=> O-mannose core M3 + UDP (R12292, EC 2.4.1.313). Catalysed by beta-1,3-N-acetylgalactosaminyltransferase 2: B3GALNT2 (116948304).
4. O-mannose core M3 <=> Phospho-core M3. O-mannose core M3 + ATP <=> Phospho-core M3 + ADP (R12293, EC 2.7.1.183). Catalysed by glycoprotein-mannosyl O6-kinase: POMK (116950423).
5. New starting compound: CTP + D-Ribitol 5-phosphate <=> CDP-ribitol. CTP + D-Ribitol 5-phosphate <=> Diphosphate + CDP-ribitol (R02921, EC 2.7.7.40). Catalysed by D-ribitol-5-phosphate cytidylyltransferase: CRPPA (116948320).
6. CDP-ribitol + Phospho-core M3 <=> (GalNAc)1 (GlcNAc)1 (Man)1 (Rib-ol)1 (P)2 (Ser/Thr)1. Phospho-core M3 + CDP-ribitol <=> G13093 + CMP (R12294, EC 2.7.8.-). Catalysed by fukutin: FKTN (116938025).
7. (GalNAc)1 (GlcNAc)1 (Man)1 (Rib-ol)1 (P)2 (Ser/Thr)1 <=> (GalNAc)1 (GlcNAc)1 (Man)1 (Rib-ol)2 (P)3 (Ser/Thr)1. G13093 + CDP-ribitol <=> G13094 + CMP (R12295, EC 2.7.8.-). Catalysed by fukutin-related protein: FKRP (116947928).
8. (GalNAc)1 (GlcNAc)1 (Man)1 (Rib-ol)2 (P)3 (Ser/Thr)1 <=> (GalNAc)1 (GlcNAc)1 (Man)1 (Rib-ol)2 (Xyl)1 (P)3 (Ser/Thr)1. UDP-D-xylose + G13094 <=> UDP + G13095 (R12244, EC 2.4.2.61). Catalysed by alpha-dystroglycan beta1,4-xylosyltransferase: RXYLT1 (116949376).
9. (GalNAc)1 (GlcNAc)1 (Man)1 (Rib-ol)2 (Xyl)1 (P)3 (Ser/Thr)1 <=> (GalNAc)1 (GlcA)1 (GlcNAc)1 (Man)1 (Rib-ol)2 (Xyl)1 (P)3 (Ser/Thr)1. G13095 + UDP-D-glucuronate <=> G13096 + UDP (R12296, EC 2.4.1.-). Catalysed by beta-1,4-glucuronyltransferase 1: B4GAT1 (116947766).
10. (GalNAc)1 (GlcA)1 (GlcNAc)1 (Man)1 (Rib-ol)2 (Xyl)1 (P)3 (Ser/Thr)1 <=> (GalNAc)1 (GlcA)1 (GlcNAc)1 (Man)1 (Rib-ol)2 (Xyl)2 (P)3 (Ser/Thr)1. G13096 + UDP-D-xylose <=> G13097 + UDP (R12297, EC 2.4.2.-). Catalysed by glycosyltransferase-like protein LARGE: 116940058.
11. (GalNAc)1 (GlcA)1 (GlcNAc)1 (Man)1 (Rib-ol)2 (Xyl)2 (P)3 (Ser/Thr)1 <=> (GalNAc)1 (GlcA)2 (GlcNAc)1 (Man)1 (Rib-ol)2 (Xyl)2 (P)3 (Ser/Thr)1. G13097 + UDP-D-glucuronate <=> G13098 + UDP (R12298, EC 2.4.1.-). Catalysed by glycosyltransferase-like protein LARGE: 116940058.

## De novo purine biosynthesis, PRPP + glutamine => IMP (module M00048, complete in this genome)
1. 5-Phospho-alpha-D-ribose 1-diphosphate + L-Glutamine <=> 5-Phosphoribosylamine. 5-Phosphoribosylamine + Diphosphate + L-Glutamate <=> L-Glutamine + 5-Phospho-alpha-D-ribose 1-diphosphate + H2O (R01072, EC 2.4.2.14). Catalysed by amidophosphoribosyltransferase: PPAT (116943018).
2. 5-Phosphoribosylamine <=> 5'-Phosphoribosylglycinamide. ATP + 5-Phosphoribosylamine + Glycine <=> ADP + Orthophosphate + 5'-Phosphoribosylglycinamide (R04144, EC 6.3.4.13). Catalysed by phosphoribosylamine--glycine ligase / phosphoribosylglycinamide formyltransferase / phosphoribosylformylglycinamidine cyclo-ligase: GART (116956021).
3. 5'-Phosphoribosylglycinamide <=> 5'-Phosphoribosyl-N-formylglycinamide. 10-Formyltetrahydrofolate + 5'-Phosphoribosylglycinamide <=> Tetrahydrofolate + 5'-Phosphoribosyl-N-formylglycinamide (R04325, EC 2.1.2.2). Catalysed by phosphoribosylamine--glycine ligase / phosphoribosylglycinamide formyltransferase / phosphoribosylformylglycinamidine cyclo-ligase: GART.
4. 5'-Phosphoribosyl-N-formylglycinamide <=> 2-(Formamido)-N1-(5'-phosphoribosyl)acetamidine. ATP + 5'-Phosphoribosyl-N-formylglycinamide + L-Glutamine + H2O <=> ADP + Orthophosphate + 2-(Formamido)-N1-(5'-phosphoribosyl)acetamidine + L-Glutamate (R04463, EC 6.3.5.3). Catalysed by phosphoribosylformylglycinamidine synthase: PFAS (116955767).
5. 2-(Formamido)-N1-(5'-phosphoribosyl)acetamidine <=> Aminoimidazole ribotide. ATP + 2-(Formamido)-N1-(5'-phosphoribosyl)acetamidine <=> ADP + Orthophosphate + Aminoimidazole ribotide (R04208, EC 6.3.3.1). Catalysed by phosphoribosylamine--glycine ligase / phosphoribosylglycinamide formyltransferase / phosphoribosylformylglycinamidine cyclo-ligase: GART.
6. Aminoimidazole ribotide <=> 5-Carboxyamino-1-(5-phospho-D-ribosyl)imidazole. Reaction R07404. No gene is listed for this step.
7. 5-Carboxyamino-1-(5-phospho-D-ribosyl)imidazole <=> 1-(5-Phospho-D-ribosyl)-5-amino-4-imidazolecarboxylate. Reaction R07405. No gene is listed for this step.
* Alternative to steps 6-7: Aminoimidazole ribotide <=> 1-(5-Phospho-D-ribosyl)-5-amino-4-imidazolecarboxylate. 1-(5-Phospho-D-ribosyl)-5-amino-4-imidazolecarboxylate <=> Aminoimidazole ribotide + CO2 (R04209, EC 4.1.1.21). Catalysed by phosphoribosylaminoimidazole carboxylase / phosphoribosylaminoimidazole-succinocarboxamide synthase: PAICS (116943019).
